AGORA2 Enterococcus faecalis TX0017: Vitamin B2 metabolism
Organism: Enterococcus faecalis TX0017
7 reactions and 11 genes.

1. diaminohydroxyphosphoribosylaminopyrimidine deaminase, EC 3.5.4.26
   2,5-Diamino-6-hydroxy-4-(5-phosphoribosylamino)-pyrimidine + H2O + H+ => 5-Amino-6-(5-phosphoribosylamino)uracil + Ammonium  (cytosol)
   Genes: WP_002400854.1

2. Ferroxidase, EC 1.16.3.1
   4 Fe2+ + 4 H+ + O2 => 4 Fe3+ + 2 H2O  (cytosol)
   Genes: HMPREF9500_RS14985

3. GTP diphosphokinase, EC 2.7.6.5
   ATP + GTP => AMP + Guanosine 3-diphosphate 5-triphosphate + H+  (cytosol)
   Genes: HMPREF9500_RS07820 or (HMPREF9500_RS10715 or WP_002357079.1 or WP_002356484.1)

4. 5-Nucleotidase (dTMP), EC 3.1.3.35, 3.1.3.5, 3.1.3.89
   H2O + NMN => phosphate + N-Ribosylnicotinamide  (cytosol)
   Genes: WP_002386325.1 or HMPREF9500_RS06290

5. Riboflavin Kinase, EC 2.7.1.26
   ATP + Riboflavin => ADP + FMN + H+  (cytosol)
   Genes: 749497.3.38_17_19.peg

6. FMN Adenylyltransferase, EC 2.7.7.2
   ATP + FMN + H+ => FAD + Diphosphate  (cytosol)
   Genes: 749497.3.38_17_19.peg

7. FMN reductase, EC 1.5.1.29
   FMN + H+ + NADH => Reduced FMN + NAD+  (cytosol)
   Genes: WP_002401090.1 or WP_002365529.1

Genes: WP_002400854.1, HMPREF9500_RS14985, 749497.3.38_17_19.peg, WP_002401090.1, WP_002365529.1, HMPREF9500_RS07820, HMPREF9500_RS10715, WP_002357079.1, WP_002356484.1, WP_002386325.1, HMPREF9500_RS06290